Pathway: Valine, leucine and isoleucine degradation - Paenibacillus sp. URB8-2
KEGG pathway paub00280
Organism: Paenibacillus sp. URB8-2 (Prokaryotes > Bacteria > Bacilli > Paenibacillus)
Genes are placed on KEGG's reference pathway by orthology. The organism may not use every step.
Only part of this genome's gene assignments is listed here.
Class: Metabolism > Amino acid metabolism

[Reactions]
- L-Leucine <=> 4-Methyl-2-oxopentanoate. L-Leucine + 2-Oxoglutarate <=> 4-Methyl-2-oxopentanoate + L-Glutamate (R01090, EC 2.6.1.42). Catalysed by branched-chain amino acid aminotransferase: ilvE (PUR_39130).
- 4-Methyl-2-oxopentanoate + Thiamin diphosphate => 3-Methyl-1-hydroxybutyl-ThPP. 4-Methyl-2-oxopentanoate + Thiamin diphosphate <=> 3-Methyl-1-hydroxybutyl-ThPP + CO2 (R07601, EC 1.2.4.4). Catalysed by 2-oxoisovalerate dehydrogenase E1 component subunit alpha: PUR_34680; 2-oxoisovalerate dehydrogenase E1 component subunit beta: bfmbAb (PUR_34670).
- 3-Methyl-1-hydroxybutyl-ThPP + Enzyme N6-(lipoyl)lysine <=> [Dihydrolipoyllysine-residue (2-methylpropanoyl)transferase] S-(3-methylbutanoyl)dihydrolipoyllysine + Thiamin diphosphate (R07602, EC 1.2.4.4). Catalysed by 2-oxoisovalerate dehydrogenase E1 component subunit alpha: PUR_34680; 2-oxoisovalerate dehydrogenase E1 component subunit beta: bfmbAb.
- [Dihydrolipoyllysine-residue (2-methylpropanoyl)transferase] S-(3-methylbutanoyl)dihydrolipoyllysine => 3-Methylbutanoyl-CoA + Enzyme N6-(dihydrolipoyl)lysine. 3-Methylbutanoyl-CoA + Enzyme N6-(dihydrolipoyl)lysine <=> CoA + [Dihydrolipoyllysine-residue (2-methylpropanoyl)transferase] S-(3-methylbutanoyl)dihydrolipoyllysine (R04097, EC 2.3.1.168). Catalysed by 2-oxoisovalerate dehydrogenase E2 component (dihydrolipoyl transacylase): PUR_34640.
- Enzyme N6-(dihydrolipoyl)lysine => Enzyme N6-(lipoyl)lysine. Enzyme N6-(dihydrolipoyl)lysine + NAD+ <=> Enzyme N6-(lipoyl)lysine + NADH + H+ (R07618, EC 1.8.1.4). Catalysed by dihydrolipoyl dehydrogenase: pdhD (PUR_29310), bfmBC (PUR_34690), acoL (PUR_42790).
- L-Leucine <=> 4-Methyl-2-oxopentanoate. L-Leucine + H2O + NAD+ <=> 4-Methyl-2-oxopentanoate + Ammonia + NADH + H+ (R01088, EC 1.4.1.9). Catalysed by leucine dehydrogenase: ldh_1 (PUR_10050).
- 4-Methyl-2-oxopentanoate => 3-Methylbutanoyl-CoA. 4-Methyl-2-oxopentanoate + CoA + 2 Oxidized ferredoxin <=> 3-Methylbutanoyl-CoA + CO2 + 2 Reduced ferredoxin + H+ (R08566, EC 1.2.7.7). Catalysed by 2-oxoisovalerate ferredoxin oxidoreductase delta subunit: vorD (PUR_25380).
- 3-Methyl-2-oxobutanoic acid + Thiamin diphosphate => 2-Methyl-1-hydroxypropyl-ThPP. 3-Methyl-2-oxobutanoic acid + Thiamin diphosphate <=> 2-Methyl-1-hydroxypropyl-ThPP + CO2 (R07599, EC 1.2.4.4). Catalysed by 2-oxoisovalerate dehydrogenase E1 component subunit alpha: PUR_34680; 2-oxoisovalerate dehydrogenase E1 component subunit beta: bfmbAb.
- 2-Methyl-1-hydroxypropyl-ThPP + Enzyme N6-(lipoyl)lysine <=> [Dihydrolipoyllysine-residue (2-methylpropanoyl)transferase] S-(2-methylpropanoyl)dihydrolipoyllysine + Thiamin diphosphate (R07600, EC 1.2.4.4). Catalysed by 2-oxoisovalerate dehydrogenase E1 component subunit alpha: PUR_34680; 2-oxoisovalerate dehydrogenase E1 component subunit beta: bfmbAb.
- (S)-3-Methyl-2-oxopentanoic acid + Thiamin diphosphate => 2-Methyl-1-hydroxybutyl-ThPP. (S)-3-Methyl-2-oxopentanoic acid + Thiamin diphosphate <=> 2-Methyl-1-hydroxybutyl-ThPP + CO2 (R07603, EC 1.2.4.4). Catalysed by 2-oxoisovalerate dehydrogenase E1 component subunit alpha: PUR_34680; 2-oxoisovalerate dehydrogenase E1 component subunit beta: bfmbAb.
- Enzyme N6-(lipoyl)lysine + 2-Methyl-1-hydroxybutyl-ThPP => [Dihydrolipoyllysine-residue (2-methylpropanoyl)transferase] S-(2-methylbutanoyl)dihydrolipoyllysine + Thiamin diphosphate. 2-Methyl-1-hydroxybutyl-ThPP + Enzyme N6-(lipoyl)lysine <=> [Dihydrolipoyllysine-residue (2-methylpropanoyl)transferase] S-(2-methylbutanoyl)dihydrolipoyllysine + Thiamin diphosphate (R07604, EC 1.2.4.4). Catalysed by 2-oxoisovalerate dehydrogenase E1 component subunit alpha: PUR_34680; 2-oxoisovalerate dehydrogenase E1 component subunit beta: bfmbAb.
- [Dihydrolipoyllysine-residue (2-methylpropanoyl)transferase] S-(2-methylbutanoyl)dihydrolipoyllysine => (S)-2-Methylbutanoyl-CoA + Enzyme N6-(dihydrolipoyl)lysine. (S)-2-Methylbutanoyl-CoA + Enzyme N6-(dihydrolipoyl)lysine <=> CoA + [Dihydrolipoyllysine-residue (2-methylpropanoyl)transferase] S-(2-methylbutanoyl)dihydrolipoyllysine (R03174, EC 2.3.1.168). Catalysed by 2-oxoisovalerate dehydrogenase E2 component (dihydrolipoyl transacylase): PUR_34640.
- [Dihydrolipoyllysine-residue (2-methylpropanoyl)transferase] S-(2-methylpropanoyl)dihydrolipoyllysine => 2-Methylpropanoyl-CoA + Enzyme N6-(dihydrolipoyl)lysine. 2-Methylpropanoyl-CoA + Enzyme N6-(dihydrolipoyl)lysine <=> CoA + [Dihydrolipoyllysine-residue (2-methylpropanoyl)transferase] S-(2-methylpropanoyl)dihydrolipoyllysine (R02662, EC 2.3.1.168). Catalysed by 2-oxoisovalerate dehydrogenase E2 component (dihydrolipoyl transacylase): PUR_34640.
- (S)-3-Hydroxyisobutyrate <=> (S)-Methylmalonate semialdehyde. (S)-3-Hydroxyisobutyrate + NAD+ <=> (S)-Methylmalonate semialdehyde + NADH + H+ (R05066, EC 1.1.1.31). Catalysed by 3-hydroxyisobutyrate dehydrogenase: PUR_41020.
- L-Valine <=> 3-Methyl-2-oxobutanoic acid. L-Valine + 2-Oxoglutarate <=> 3-Methyl-2-oxobutanoic acid + L-Glutamate (R01214, EC 2.6.1.42). Catalysed by branched-chain amino acid aminotransferase: ilvE.
- 3-Methyl-2-oxobutanoic acid => 2-Methylpropanoyl-CoA. 3-Methyl-2-oxobutanoic acid + CoA + 2 Oxidized ferredoxin <=> 2-Methylpropanoyl-CoA + CO2 + 2 Reduced ferredoxin + H+ (R07160, EC 1.2.7.7). Catalysed by 2-oxoisovalerate ferredoxin oxidoreductase delta subunit: vorD.
- L-Valine <=> 3-Methyl-2-oxobutanoic acid. L-Valine + H2O + NAD+ <=> 3-Methyl-2-oxobutanoic acid + Ammonia + NADH + H+ (R01434, EC 1.4.1.9). Catalysed by leucine dehydrogenase: ldh_1.
- (R)-3-Amino-2-methylpropanoate <=> 2-Methyl-3-oxopropanoate. (R)-3-Amino-2-methylpropanoate + Pyruvate <=> 2-Methyl-3-oxopropanoate + L-Alanine (R02050, EC 2.6.1.40). Catalysed by alanine-glyoxylate transaminase / (R)-3-amino-2-methylpropionate-pyruvate transaminase: PUR_04400.
- 2-Methyl-3-oxopropanoate => Propanoyl-CoA. 2-Methyl-3-oxopropanoate + CoA + NAD+ <=> Propanoyl-CoA + CO2 + NADH + H+ (R00922, EC 1.2.1.27). Catalysed by malonate-semialdehyde dehydrogenase (acetylating) / methylmalonate-semialdehyde dehydrogenase: iolA2 (PUR_49170).
- (S)-3-Methyl-2-oxopentanoic acid => (S)-2-Methylbutanoyl-CoA. (S)-3-Methyl-2-oxopentanoic acid + CoA + 2 Oxidized ferredoxin <=> (S)-2-Methylbutanoyl-CoA + CO2 + 2 Reduced ferredoxin + H+ (R08567, EC 1.2.7.7). Catalysed by 2-oxoisovalerate ferredoxin oxidoreductase delta subunit: vorD.
- L-Isoleucine <=> (S)-3-Methyl-2-oxopentanoic acid. L-Isoleucine + 2-Oxoglutarate <=> (S)-3-Methyl-2-oxopentanoic acid + L-Glutamate (R02199, EC 2.6.1.42). Catalysed by branched-chain amino acid aminotransferase: ilvE.
